Organism: Bacillus subtilis
Category: Metabolite Pathway / Metabolic
Propagated by homology from SMP0447059

Description:
N-tetradecanoyl-L-homoserine lactone (C14-HSL) is a quorum sensing signaling molecule produced by certain Gram-negative bacteria, particularly those involved in biofilm formation, symbiosis, and pathogenic interactions. The biosynthesis of C14-HSL is catalyzed by acyl-homoserine lactone (AHL) synthase enzymes, commonly homologs of LuxI. This process begins with L-homoserine, which acts as the backbone for the molecule. The enzyme transfers a tetradecanoyl (C14) acyl group, derived from tetradecanoyl-CoA, to the amino group of L-homoserine, forming an amide bond. The intermediate product is then cyclized by the AHL synthase to form the lactone ring, producing N-tetradecanoyl-L-homoserine lactone (C14-HSL). Once synthesized, C14-HSL is secreted into the extracellular environment, where its concentration increases as the bacterial population grows. Upon reaching a critical threshold, C14-HSL binds to LuxR-type transcriptional regulators or their homologs, forming an active complex that induces the expression of quorum sensing-regulated genes. These genes control group behaviors such as biofilm maturation, secondary metabolite production, and adaptation to environmental changes, providing bacteria with a means of coordinating population-wide responses to their surroundings.

Pathway: Quorum sensing: N-tetradecanoyl-L-homoserine lactone (C14-HSL) Biosynthesis (SMP0691399)